Xenobiotic tolerance in an organism or community that the file does not name
Subsystem of SRR9275104.asm1 (Gibbons-Lab/2021_microbiome_course_data), a genome-scale metabolic model of an organism or community that the file does not name. It holds 10 reactions and 1 gene.
The model file names no subsystems; reactions are grouped by the subsystem or pathway that their identifiers have in BiGG, VMH, KEGG or MetaCyc, so a group may be only a fragment of its pathway.

1. TNT nitroreductase 4 Hydroxylamino 2 6 dinitrotoluene (TNTR1)
   H+ + 2 Nicotinamide adenine dinucleotide phosphate - reduced + 2 4 6 Trinitrotoluene → 4 Hydroxylamino 2 6 dinitrotoluene + H2O + 2 Nicotinamide adenine dinucleotide phosphate  (cytosol)
   Genes: k141_32_28

2. 2 4 6 dinitrotoluene meisenheimer dihydrideTNT derived hydroxylamines condensation (TNTHAC1)
   4 Hydroxylamino 2 6 dinitrotoluene + 2 4 6 trinitrotoluene Meisenheimer dihydride complex → N N bis 3 5 dinitrotolyl amine + H2O + Nitrite  (cytosol)
   Genes: none (spontaneous)

3. N N bis 3 5 dinitrotolyl  amine extrusion pump (DNTAep)
   N N bis 3 5 dinitrotolyl amine [cytosol] + H+ [periplasm] → N N bis 3 5 dinitrotolyl amine [extracellular space] + H+ [cytosol]

4. TNT nitroreductase 4 Hydroxylamino 2 6 dinitrotoluene (TNTR1x)
   H+ + 2 Nicotinamide adenine dinucleotide - reduced + 2 4 6 Trinitrotoluene → 4 Hydroxylamino 2 6 dinitrotoluene + H2O + 2 Nicotinamide adenine dinucleotide  (cytosol)
   Genes: k141_32_28

5. TNT nitroreductase 2 Hydroxylamino 4 6 dinitrotoluene (TNTR2)
   H+ + 2 Nicotinamide adenine dinucleotide phosphate - reduced + 2 4 6 Trinitrotoluene → 2 Hydroxylamino 4 6 dinitrotoluene + H2O + 2 Nicotinamide adenine dinucleotide phosphate  (cytosol)
   Genes: k141_32_28

6. 2 4 6 dinitrotoluene meisenheimer dihydrideTNT derived hydroxylamines condensation (TNTHAC2)
   2 Hydroxylamino 4 6 dinitrotoluene + 2 4 6 trinitrotoluene Meisenheimer dihydride complex → N 2 methyl 3 5 dinitrophenyl 4 methyl 3 5 dinitroaniline + H2O + Nitrite  (cytosol)
   Genes: none (spontaneous)

7. N  2 methyl 3 5 dinitrophenyl  4 methyl 3 5 dinitroaniline extrusion pump (MDNTHAep)
   N 2 methyl 3 5 dinitrophenyl 4 methyl 3 5 dinitroaniline [cytosol] + H+ [periplasm] → N 2 methyl 3 5 dinitrophenyl 4 methyl 3 5 dinitroaniline [extracellular space] + H+ [cytosol]

8. TNT nitroreductase 2 Hydroxylamino 4 6 dinitrotoluene (TNTR2x)
   H+ + 2 Nicotinamide adenine dinucleotide - reduced + 2 4 6 Trinitrotoluene → 2 Hydroxylamino 4 6 dinitrotoluene + H2O + 2 Nicotinamide adenine dinucleotide  (cytosol)
   Genes: k141_32_28

9. TNT nitroreductase Meisenheimer monohydride complex forming (TNTR3)
   H+ + Nicotinamide adenine dinucleotide phosphate - reduced + 2 2 4 6 Trinitrotoluene → Nicotinamide adenine dinucleotide phosphate + 2 2 4 6 Trinitrotoluene Meisenheimer monohydride complex  (cytosol)
   Genes: k141_32_28

10. TNT nitroreductase Meisenheimer dihydride complex forming (TNTR4)
   H+ + Nicotinamide adenine dinucleotide phosphate - reduced + 2 2 4 6 Trinitrotoluene Meisenheimer monohydride complex → Nicotinamide adenine dinucleotide phosphate + 2 2 4 6 trinitrotoluene Meisenheimer dihydride complex  (cytosol)
   Genes: k141_32_28